# De Novo Triacylglycerol Biosynthesis TG(18:0/16:1(9Z)/20:2(11Z,14Z)) (SMP0159364)

Organism: Bos taurus
Category: Metabolite Pathway / Metabolic
Propagated by homology from SMP0032941

## Description
A triglyceride (TG, triacylglycerol, TAG, or triacylglyceride) is an ester derived from glycerol and three fatty acids. Triglycerides are the main constituents of body fat in humans and other animals, as well as vegetable fat. They are also present in the blood to enable the bidirectional transference of adipose fat and blood glucose from the liver, and are a major component of human skin oils. (Wikipedia) De novo biosynthesis of triglycerides is also known as the phosphatidic acid pathway, and it is mainly associated with the liver and adipose tissue. All membrane-localized enzymes are coloured dark green in the image. First, dihydroxyacetone phosphate (or glycerone phosphate) from glycolysis is used by the cytosolic enzyme glycerol-3-phosphate dehydrogenase [NAD(+)] to synthesize sn-glycerol 3-phosphate. Second, the mitochondrial outer membrane enzyme glycerol-3-phosphate acyltransferase esterifies an acyl-group to the sn-1 position of sn-glycerol 3-phosphate to form 1-acyl-sn-glycerol 3-phosphate (lysophosphatidic acid or LPA). The next three steps are localized to the endoplasmic reticulum membrane. The enzyme 1-acyl-sn-glycerol-3-phosphate acyltransferase converts LPA into phosphatidic acid (1,2-diacyl-sn-glycerol 3-phosphate) by esterifying an acyl-group to the sn-2 position of the glycerol backbone. Next, magnesium-dependent phosphatidate phosphatase catalyzes the conversion of phosphatidic acid into diacylglycerol. Last, the enzyme diacylglycerol O-acyltransferase synthesizes triacylglycerol from diacylglycerol and a fatty acyl-CoA.

## Proteins
Glycerol-3-phosphate dehydrogenase [NAD(+)], cytoplasmic (GPD1, Q5EA88)

## Metabolites
Coenzyme A; DG(18:0/16:1(9Z)/0:0); Dihydroxyacetone phosphate; Eicosadienoyl-CoA; Glycerol 3-phosphate; Hydrogen Ion; LysoPA(18:0/0:0); NAD; NADH; PA(18:0/16:1(9Z)); Palmitoleyl-CoA; Phosphate; Stearoyl-CoA; TG(18:0/16:1(9Z)/20:2(11Z,14Z)); Water

## Reactions among these elements
1. Dihydroxyacetone phosphate + NADH => Glycerol 3-phosphate + NAD; enzyme: Glycerol-3-phosphate dehydrogenase [NAD(+)], cytoplasmic (GPD1)
2. Stearoyl-CoA + Glycerol 3-phosphate => Coenzyme A + LysoPA(18:0/0:0); enzyme: Glycerol-3-phosphate acyltransferase (GNPAT), glycerol-3-phosphate acyltransferase
3. LysoPA(18:0/0:0) + Palmitoleyl-CoA => Coenzyme A + PA(18:0/16:1(9Z)); enzyme: 1-Acyl-sn-glycerol-3-phosphate acyltransferase
4. PA(18:0/16:1(9Z)) + Water => DG(18:0/16:1(9Z)/0:0) + Phosphate; enzyme: Phosphatidate phosphatase
5. DG(18:0/16:1(9Z)/0:0) + Eicosadienoyl-CoA => TG(18:0/16:1(9Z)/20:2(11Z,14Z)) + Coenzyme A; enzyme: Diacylglycerol O-acyltransferase

## References
PMID 16305752, PMID 16276094, PMID 11860120, PMID 19393038, PMID 11827942, PMID 12077321